Alanine, aspartate and glutamate metabolism in Clostridium tetani E88
Subsystem of Clostridium tetani E88 (ModelSEED/ProjectNotebooks), a genome-scale metabolic model of Clostridium tetani E88. It holds 10 reactions and 13 genes.
The model file names no subsystems; reactions are grouped by the subsystem or pathway that their identifiers have in BiGG, VMH, KEGG or MetaCyc, so a group may be only a fragment of its pathway.

1. L-Alanine:glyoxylate aminotransferase (rxn00272), EC 2.6.1.44
   Glyoxalate + L-Alanine <=> Glycine + Pyruvate  (cytosol)
   Genes: peg_584

2. L-Glutamine:D-fructose-6-phosphate aminotransferase (hexose (rxn00555), EC 2.6.1.16
   L-Glutamine + D-fructose-6-phosphate <=> D-Glucosamine phosphate + L-Glutamate  (cytosol)
   Genes: peg_2288

3. L-Glutamate:NAD+ oxidoreductase (deaminating) (rxn00182), EC 1.4.1.2, 1.4.1.3, 1.4.1.4
   NAD + H2O + L-Glutamate <=> H+ + 2-Oxoglutarate + NADH + NH3  (cytosol)
   Genes: peg_1146

4. L-Aspartate:2-oxoglutarate aminotransferase (rxn00260), EC 2.6.1.1
   2-Oxoglutarate + L-Aspartate <=> Oxaloacetate + L-Glutamate  (cytosol)
   Genes: peg_574 or peg_1145 or peg_1159 or peg_1989

5. L-Glutamate:ammonia ligase (ADP-forming) (rxn00187), EC 6.3.1.2
   NH3 + ATP + L-Glutamate => ADP + H+ + Phosphate + L-Glutamine  (cytosol)
   Genes: peg_107

6. L-Glutamine amidohydrolase (rxn00189), EC 3.5.1.2, 3.5.1.38, 6.3.5.4
   L-Glutamine + H2O => NH3 + L-Glutamate  (cytosol)
   Genes: peg_468

7. L-Aspartate:ammonia ligase (AMP-forming) (rxn00340), EC 6.3.1.1, 6.3.5.4
   L-Aspartate + NH3 + ATP => PPi + L-Asparagine + AMP  (cytosol)
   Genes: peg_664

8. L-Asparagine amidohydrolase (rxn00342), EC 3.5.1.1, 3.5.1.38
   H2O + L-Asparagine => L-Aspartate + NH3  (cytosol)
   Genes: peg_1678

9. L-Citrulline:L-aspartate ligase (AMP-forming) (rxn01434), EC 6.3.4.5
   Citrulline + L-Aspartate + ATP <=> L-Argininosuccinate + PPi + AMP  (cytosol)
   Genes: peg_465

10. N-(L-Argininosuccinate) arginie-lyase (rxn00802), EC 4.3.2.1
   L-Argininosuccinate <=> Fumarate + L-Arginine  (cytosol)
   Genes: peg_466

Genes: peg_2288, peg_664, peg_1678, peg_465, peg_1146, peg_107, peg_468, peg_466, peg_584, peg_574, peg_1145, peg_1159, peg_1989